One subsystem of Pseudomonas_E_yamanorum_MAG_02_testmultiplegenomes (TheMEMOLab/SalmonMicrobialGenomeAtlas_SMGA), a genome-scale metabolic model of an organism or community that the file does not name: 9 reactions and 7 genes.
The model file names no subsystems; reactions are grouped by the subsystem or pathway that their identifiers have in BiGG, VMH, KEGG or MetaCyc, so a group may be only a fragment of its pathway.

1. chitobiose N acetylglucosaminohydrolase, EC 3.2.1.52
   H2O + N,N'-diacetylchitobiose -> 2 N-Acetyl-D-glucosamine  (cytosol)
   Genes: Pseudomonas_E_yamanorum_MAG_02__testmultiplegenomes.RAST.CDS.4631

2. N acetyl D glucosamine 2 epimerase, EC 2.7.1.59, 5.1.3.8
   N-Acetyl-D-glucosamine <-> N-Acetyl-D-mannosamine  (cytosol)
   Genes: Pseudomonas_E_yamanorum_MAG_02__testmultiplegenomes.RAST.CDS.1098

3. N Acetyl D glucosamine 6 phosphate amidohydrolase, EC 3.5.1.25
   H2O + N-Acetyl-D-glucosamine 6-phosphate <-> Acetate + D-Glucosamine 6-phosphate  (cytosol)
   Genes: Pseudomonas_E_yamanorum_MAG_02__testmultiplegenomes.RAST.CDS.5101

4. D glucosamine 6 phosphate aminohydrolase ketol isomerizing, EC 3.5.99.6
   H2O + D-Glucosamine 6-phosphate -> Ammonium + D-Fructose 6-phosphate  (cytosol)
   Genes: Pseudomonas_E_yamanorum_MAG_02__testmultiplegenomes.RAST.CDS.5102

5. N Acetyl D glucosamine 1 phosphate 1 6 phosphomutase, EC 5.4.2.3
   N-Acetyl-D-glucosamine 6-phosphate -> N-Acetyl-D-glucosamine 1-phosphate  (cytosol)
   Genes: unknown gene

6. UTP N acetyl alpha D glucosamine 1 phosphate uridylyltransferase, EC 2.7.7.23
   UTP + N-Acetyl-D-glucosamine 1-phosphate -> Diphosphate + UDP-N-acetyl-D-glucosamine  (cytosol)
   Genes: (Pseudomonas_E_yamanorum_MAG_02__testmultiplegenomes.RAST.CDS.848 or Pseudomonas_E_yamanorum_MAG_02__testmultiplegenomes.RAST.CDS.1576) and (Pseudomonas_E_yamanorum_MAG_02__testmultiplegenomes.RAST.CDS.848 or Pseudomonas_E_yamanorum_MAG_02__testmultiplegenomes.RAST.CDS.1576)

7. Phosphoenolpyruvate UDP N acetyl D glucosamine 1 carboxyvinyl transferase, EC 2.5.1.7
   Phosphoenolpyruvate + UDP-N-acetyl-D-glucosamine -> Phosphate + UDP-N-acetyl-3-O-(1-carboxyvinyl)-D-glucosamine  (cytosol)
   Genes: Pseudomonas_E_yamanorum_MAG_02__testmultiplegenomes.RAST.CDS.2454

8. UDP N acetylmuramate NADP plus oxidoreductase, EC 1.1.1.158, 1.3.1.98
   H+ + Nicotinamide adenine dinucleotide phosphate - reduced + UDP-N-acetyl-3-O-(1-carboxyvinyl)-D-glucosamine -> Nicotinamide adenine dinucleotide phosphate + UDP-N-acetylmuramate  (cytosol)
   Genes: unknown gene

9. Acetyl CoA D glucosamine 1 phosphate N acetyltransferase, EC 2.3.1.157
   Acetyl-CoA + D-Glucosamine 1-phosphate -> H+ + Coenzyme A + N-Acetyl-D-glucosamine 1-phosphate  (cytosol)
   Genes: (Pseudomonas_E_yamanorum_MAG_02__testmultiplegenomes.RAST.CDS.848 or Pseudomonas_E_yamanorum_MAG_02__testmultiplegenomes.RAST.CDS.1576) and (Pseudomonas_E_yamanorum_MAG_02__testmultiplegenomes.RAST.CDS.1576 or Pseudomonas_E_yamanorum_MAG_02__testmultiplegenomes.RAST.CDS.848)

Subsystem: Amino sugar and nucleotide sugar metabolism